A KEGG organism pathway
Organism: Streptosporangium roseum (Prokaryotes > Bacteria > Actinomycetota > Streptosporangium) (part 3 of 3)
Derived from the reference map by orthology, which does not show that the pathway is active here.

## Further reactions
- 5-Deoxy-D-glucuronate <=> 2-Deoxy-5-keto-D-gluconic acid (R08503, EC 5.3.1.30). Catalysed by 5-deoxy-glucuronate isomerase: Sros_5565, Sros_8492.
- 2-Deoxy-5-keto-D-gluconic acid <=> 2-Deoxy-5-keto-D-gluconic acid 6-phosphate. 2-Deoxy-5-keto-D-gluconic acid + ATP <=> 2-Deoxy-5-keto-D-gluconic acid 6-phosphate + ADP (R05661, EC 2.7.1.92). Catalysed by 5-dehydro-2-deoxygluconokinase: Sros_5563, Sros_8494.
- Benzoyl phosphate <=> Benzoate. Benzoyl phosphate + H2O <=> Benzoate + Orthophosphate (R01421, EC 3.6.1.7). Catalysed by acylphosphatase: Sros_7993.
- Cholesterol <=> Cholest-4-en-3-one. Cholesterol + Oxygen <=> Cholest-4-en-3-one + Hydrogen peroxide (R01459, EC 1.1.3.6). Catalysed by cholesterol oxidase: Sros_1176, Sros_4246.
- Cholest-4-en-3-one <=> Delta4-Dafachronic acid. Cholest-4-en-3-one + 6 Reduced ferredoxin + 6 H+ + 3 Oxygen <=> Delta4-Dafachronic acid + 6 Oxidized ferredoxin + 4 H2O (R11357, EC 1.14.15.29). Catalysed by cholest-4-en-3-one 26-monooxygenase: Sros_8218, Sros_8869.
- Delta4-Dafachronic acid <=> (25S)-3-Oxocholest-4-en-26-oyl-CoA. ATP + Delta4-Dafachronic acid + CoA <=> AMP + Diphosphate + (25S)-3-Oxocholest-4-en-26-oyl-CoA (R10770, EC 6.2.1.42). Catalysed by 3-oxocholest-4-en-26-oate---CoA ligase: Sros_1485.
- Cholest-4-en-3-one <=> (25R)-3-Oxocholest-4-en-26-oate. Cholest-4-en-3-one + 6 Reduced [2Fe-2S] ferredoxin + 3 Oxygen <=> (25R)-3-Oxocholest-4-en-26-oate + 6 Oxidized [2Fe-2S] ferredoxin + 4 H2O (R11361, EC 1.14.15.28). Catalysed by cholest-4-en-3-one 26-monooxygenase: Sros_7155.
- (25R)-3-Oxocholest-4-en-26-oate <=> (25R)-3-Oxocholest-4-en-26-oyl-CoA. (25R)-3-Oxocholest-4-en-26-oate + ATP + CoA <=> (25R)-3-Oxocholest-4-en-26-oyl-CoA + AMP + Diphosphate (R13461, EC 6.2.1.42). Catalysed by 3-oxocholest-4-en-26-oate---CoA ligase: Sros_1485.
- Pyridoxine <=> Pyridoxal. Pyridoxine + NADP+ <=> Pyridoxal + NADPH + H+ (R01708, EC 1.1.1.65). Catalysed by pyridoxine 4-dehydrogenase: Sros_4399, Sros_5228, Sros_5279.
- Pyridoxamine <=> Pyridoxal. Pyridoxamine + H2O + Oxygen <=> Pyridoxal + Ammonia + Hydrogen peroxide (R01710, EC 1.4.3.5). Catalysed by pyridoxamine 5'-phosphate oxidase: Sros_1006, Sros_3773.
- Pyridoxine <=> Pyridoxal. Pyridoxine + Oxygen <=> Pyridoxal + Hydrogen peroxide (R01711, EC 1.4.3.5). Catalysed by pyridoxamine 5'-phosphate oxidase: Sros_1006, Sros_3773.
- L-Homoserine <=> O-Phospho-L-homoserine. ATP + L-Homoserine <=> ADP + O-Phospho-L-homoserine (R01771, EC 2.7.1.39). Catalysed by homoserine kinase: Sros_1650.
- O-Phospho-L-homoserine <=> L-Threonine. O-Phospho-L-homoserine + H2O <=> L-Threonine + Orthophosphate (R01466, EC 4.2.3.1). Catalysed by threonine synthase: Sros_1649, Sros_4372, Sros_8913.
- L-Threonine <=> Glycine. L-Threonine <=> Glycine + Acetaldehyde (R00751, EC 4.1.2.48). Catalysed by threonine aldolase: Sros_2555, Sros_9381.
- L-Homoserine <=> L-Aspartate 4-semialdehyde. L-Homoserine + NAD+ <=> L-Aspartate 4-semialdehyde + NADH + H+ (R01773, EC 1.1.1.3). Catalysed by homoserine dehydrogenase: Sros_1638.
- L-Homoserine <=> L-Aspartate 4-semialdehyde. L-Homoserine + NADP+ <=> L-Aspartate 4-semialdehyde + NADPH + H+ (R01775, EC 1.1.1.3). Catalysed by homoserine dehydrogenase: Sros_1638.
- L-Homoserine <=> O-Succinyl-L-homoserine. Succinyl-CoA + L-Homoserine <=> CoA + O-Succinyl-L-homoserine (R01777, EC 2.3.1.46). Catalysed by homoserine O-acetyltransferase/O-succinyltransferase: Sros_0061.
- 3-Hydroxy-9,10-secoandrosta-1,3,5(10)-triene-9,17-dione <=> 3,4-Dihydroxy-9,10-secoandrosta-1,3,5(10)-triene-9,17-dione. 3-Hydroxy-9,10-secoandrosta-1,3,5(10)-triene-9,17-dione + Reduced FMN + Oxygen <=> 3,4-Dihydroxy-9,10-secoandrosta-1,3,5(10)-triene-9,17-dione + FMN + H2O (R09819, EC 1.14.14.12). Catalysed by 3-hydroxy-9,10-secoandrosta-1,3,5(10)-triene-9,17-dione monooxygenase: Sros_6977.
- 3-[(3aS,4S,7aS)-7a-Methyl-1,5-dioxo-octahydro-1H-inden-4-yl]propanoate <=> 3-[(3aS,4S,7aS)-7a-Methyl-1,5-dioxo-octahydro-1H-inden-4-yl]propanoyl-CoA. ATP + 3-[(3aS,4S,7aS)-7a-Methyl-1,5-dioxo-octahydro-1H-inden-4-yl]propanoate + CoA <=> AMP + Diphosphate + 3-[(3aS,4S,7aS)-7a-Methyl-1,5-dioxo-octahydro-1H-inden-4-yl]propanoyl-CoA (R10769, EC 6.2.1.41). Catalysed by HIP---CoA ligase: Sros_2101.
- 3-[(3aS,4S,7aS)-7a-Methyl-1,5-dioxo-octahydro-1H-inden-4-yl]propanoyl-CoA <=> 3-[(3aS,4S,5R,7aS)-5-Hydroxy-7a-methyl-1-oxooctahydro-1H-inden-4-yl]propanoyl-CoA (R13475, EC 1.1.-.-). Catalysed by hydroxylacyl dehydrogenase: Sros_2090.
- Pectate <=> 4-(4-Deoxy-alpha-D-gluc-4-enuronosyl)-D-galacturonate. Pectate <=> 4-(4-Deoxy-alpha-D-gluc-4-enuronosyl)-D-galacturonate + Pectate (R02361, EC 4.2.2.2). Catalysed by pectate lyase: Sros_1493, Sros_6915.
- L-Rhamnose <=> L-Rhamnulose (R02437, EC 5.3.1.14). Catalysed by L-rhamnose isomerase / sugar isomerase: Sros_0428.
- L-Rhamnulose <=> L-Rhamnulose 1-phosphate. ATP + L-Rhamnulose <=> ADP + L-Rhamnulose 1-phosphate (R03014, EC 2.7.1.5). Catalysed by rhamnulokinase: Sros_0425.
- 2,4-Diketo-3-deoxy-L-fuconate <=> (S)-Lactate. 2,4-Diketo-3-deoxy-L-fuconate + H2O <=> (S)-Lactate + Pyruvate (R10691, EC 3.7.1.26). Catalysed by 2,4-didehydro-3-deoxy-L-rhamnonate hydrolase: Sros_4608.
- epsilon-Caprolactone <=> 6-Hydroxyhexanoic acid. epsilon-Caprolactone + H2O <=> 6-Hydroxyhexanoic acid (R03751, EC 3.1.1.17). Catalysed by gluconolactonase: Sros_9336.
- N-Succinyl-LL-2,6-diaminoheptanedioate <=> LL-2,6-Diaminoheptanedioate. N-Succinyl-LL-2,6-diaminoheptanedioate + H2O <=> Succinate + LL-2,6-Diaminoheptanedioate (R02734, EC 3.5.1.18). Catalysed by succinyl-diaminopimelate desuccinylase: Sros_0327, Sros_8429.
- LL-2,6-Diaminoheptanedioate <=> meso-2,6-Diaminoheptanedioate (R02735, EC 5.1.1.7). Catalysed by diaminopimelate epimerase: Sros_2235.
- meso-2,6-Diaminoheptanedioate <=> L-Lysine. meso-2,6-Diaminoheptanedioate <=> L-Lysine + CO2 (R00451, EC 4.1.1.20). Catalysed by diaminopimelate decarboxylase: Sros_0440, Sros_1637, Sros_3753, Sros_5579, Sros_8366.
- Oxamate + Carbamoyl phosphate <=> Oxalureate. Carbamoyl phosphate + Oxamate <=> Orthophosphate + Oxalureate (R02937, EC 2.1.3.5). Catalysed by oxamate carbamoyltransferase subunit AllF: Sros_6674.
- L-Fuculose 1-phosphate <=> (S)-Lactaldehyde + Glycerone phosphate. L-Fuculose 1-phosphate <=> Glycerone phosphate + (S)-Lactaldehyde (R02262, EC 4.1.2.17). Catalysed by L-fuculose-phosphate aldolase: Sros_7708.
- 2-Carboxy-2,5-dihydro-5-oxofuran-2-acetate <=> 3-Carboxy-cis,cis-muconate (R03307, EC 5.5.1.2). Catalysed by 3-carboxy-cis,cis-muconate cycloisomerase: Sros_7931.
- 2-Carboxy-2,5-dihydro-5-oxofuran-2-acetate <=> 2-Oxo-2,3-dihydrofuran-5-acetate. 2-Carboxy-2,5-dihydro-5-oxofuran-2-acetate <=> 2-Oxo-2,3-dihydrofuran-5-acetate + CO2 (R03470, EC 4.1.1.44). Catalysed by 4-carboxymuconolactone decarboxylase: Sros_6487, Sros_7932.
- D-Allose 6-phosphate <=> D-Allulose 6-phosphate (R09030, EC 5.3.1.6). Catalysed by ribose 5-phosphate isomerase B: Sros_7320.
- 3-Hydroxy-3-(4-methylpent-3-en-1-yl)glutaryl-CoA <=> 7-Methyl-3-oxo-6-octenoyl-CoA. 3-Hydroxy-3-(4-methylpent-3-en-1-yl)glutaryl-CoA <=> 7-Methyl-3-oxo-6-octenoyl-CoA + Acetate (R08090, EC 4.1.3.4). Catalysed by hydroxymethylglutaryl-CoA lyase: Sros_6411, Sros_6617.
- 7-Methyl-3-oxo-6-octenoyl-CoA <=> 5-Methylhex-4-enoyl-CoA + Acetyl-CoA. 7-Methyl-3-oxo-6-octenoyl-CoA + CoA <=> 5-Methylhex-4-enoyl-CoA + Acetyl-CoA (R08091, EC 2.3.1.16). Catalysed by acetyl-CoA acyltransferase: Sros_1054, Sros_2056, Sros_8201, Sros_3621, Sros_6729.
- (2E)-5-Methylhexa-2,4-dienoyl-CoA <=> 3-Hydroxy-5-methylhex-4-enoyl-CoA. (2E)-5-Methylhexa-2,4-dienoyl-CoA + H2O <=> 3-Hydroxy-5-methylhex-4-enoyl-CoA (R08093, EC 4.2.1.17). Catalysed by enoyl-CoA hydratase: Sros_8123, Sros_8352.
- 5-Methyl-3-oxo-4-hexenoyl-CoA <=> 3-Methylcrotonyl-CoA. 5-Methyl-3-oxo-4-hexenoyl-CoA + CoA <=> 3-Methylcrotonyl-CoA + Acetyl-CoA (R08095, EC 2.3.1.16). Catalysed by acetyl-CoA acyltransferase: Sros_1054, Sros_2056, Sros_8201, Sros_3621, Sros_6729.
- O-Phospho-L-serine <=> 3-Phosphonooxypyruvate. O-Phospho-L-serine + 2-Oxoglutarate <=> 3-Phosphonooxypyruvate + L-Glutamate (R04173, EC 2.6.1.52). Catalysed by phosphoserine aminotransferase: Sros_1004.
- 2,3,4,5-Tetrahydrodipicolinate <=> (2S,4S)-4-Hydroxy-2,3,4,5-tetrahydrodipicolinate. 2,3,4,5-Tetrahydrodipicolinate + NAD+ + H2O <=> (2S,4S)-4-Hydroxy-2,3,4,5-tetrahydrodipicolinate + NADH + H+ (R04198, EC 1.17.1.8). Catalysed by 4-hydroxy-tetrahydrodipicolinate reductase: Sros_2134.
- 2,3,4,5-Tetrahydrodipicolinate <=> (2S,4S)-4-Hydroxy-2,3,4,5-tetrahydrodipicolinate. 2,3,4,5-Tetrahydrodipicolinate + NADP+ + H2O <=> (2S,4S)-4-Hydroxy-2,3,4,5-tetrahydrodipicolinate + NADPH + H+ (R04199, EC 1.17.1.8). Catalysed by 4-hydroxy-tetrahydrodipicolinate reductase: Sros_2134.
- Protoanemonin <=> cis-Acetylacrylate. Protoanemonin + H2O <=> cis-Acetylacrylate (R05510, EC 3.1.1.45). Catalysed by carboxymethylenebutenolidase: Sros_3058, Sros_9126.
- 2,3,4,5-Tetrahydrodipicolinate <=> N-Succinyl-2-L-amino-6-oxoheptanedioate. Succinyl-CoA + 2,3,4,5-Tetrahydrodipicolinate + H2O <=> CoA + N-Succinyl-2-L-amino-6-oxoheptanedioate (R04365, EC 2.3.1.117). Catalysed by 2,3,4,5-tetrahydropyridine-2,6-dicarboxylate N-succinyltransferase: Sros_6134, Sros_8431.
- N-Succinyl-LL-2,6-diaminoheptanedioate <=> N-Succinyl-2-L-amino-6-oxoheptanedioate. N-Succinyl-LL-2,6-diaminoheptanedioate + 2-Oxoglutarate <=> N-Succinyl-2-L-amino-6-oxoheptanedioate + L-Glutamate (R04475, EC 2.6.1.17). Catalysed by acetylornithine/N-succinyldiaminopimelate aminotransferase: Sros_6074; N-succinyldiaminopimelate aminotransferase: Sros_6569.
- cis-4-Carboxymethylenebut-2-en-4-olide <=> 2-Maleylacetate. cis-4-Carboxymethylenebut-2-en-4-olide + H2O <=> 2-Maleylacetate (R03893, EC 3.1.1.45). Catalysed by carboxymethylenebutenolidase: Sros_3058, Sros_9126.
- Parathion <=> Paraoxon. Parathion + [Reduced NADPH---hemoprotein reductase] + Oxygen <=> Paraoxon + [Oxidized NADPH---hemoprotein reductase] + Sulfur + H2O (R05259, EC 1.14.14.1). Catalysed by cytochrome P450 / NADPH-cytochrome P450 reductase: Sros_6421.
- 1,2-Dichloroethane <=> 2-Chloroethanol. 1,2-Dichloroethane + H2O <=> 2-Chloroethanol + Hydrochloric acid (R05284, EC 3.8.1.5). Catalysed by haloalkane dehalogenase: Sros_5099, Sros_7423, Sros_7956.
- Chloroacetaldehyde <=> Chloroacetic acid. Chloroacetaldehyde + NAD+ + H2O <=> Chloroacetic acid + NADH + H+ (R05286, EC 1.2.1.3). Catalysed by aldehyde dehydrogenase (NAD+): Sros_0778, Sros_7323, Sros_7969.
- Chloroacetic acid <=> Glycolate. Chloroacetic acid + H2O <=> Glycolate + Hydrochloric acid (R05287, EC 3.8.1.3). Catalysed by haloacetate dehalogenase: Sros_5258, Sros_5417.
- trans-1,3-Dichloropropene <=> trans-3-Chloro-2-propene-1-ol. trans-1,3-Dichloropropene + H2O <=> trans-3-Chloro-2-propene-1-ol + Hydrochloric acid (R05367, EC 3.8.1.5). Catalysed by haloalkane dehalogenase: Sros_5099, Sros_7423, Sros_7956.
- trans-3-Chloro-2-propene-1-ol <=> trans-3-Chloroallyl aldehyde. trans-3-Chloro-2-propene-1-ol + NAD+ <=> trans-3-Chloroallyl aldehyde + NADH + H+ (R05233, EC 1.1.1.1). Catalysed by alcohol dehydrogenase: Sros_4357, Sros_6280; S-(hydroxymethyl)glutathione dehydrogenase / alcohol dehydrogenase: Sros_1978, Sros_8254; alcohol dehydrogenase, propanol-preferring: Sros_4103.
- trans-3-Chloroallyl aldehyde <=> trans-3-Chloroacrylic acid. trans-3-Chloroallyl aldehyde + H2O <=> trans-3-Chloroacrylic acid + 2 H+ (R05237, EC 1.2.1.3). Catalysed by aldehyde dehydrogenase (NAD+): Sros_0778, Sros_7323, Sros_7969.
- cis-1,3-Dichloropropene <=> cis-3-Chloro-2-propene-1-ol. cis-1,3-Dichloropropene + H2O <=> cis-3-Chloro-2-propene-1-ol + Hydrochloric acid (R05368, EC 3.8.1.5). Catalysed by haloalkane dehalogenase: Sros_5099, Sros_7423, Sros_7956.
- cis-3-Chloro-2-propene-1-ol <=> cis-3-Chloroallyl aldehyde. cis-3-Chloro-2-propene-1-ol + NAD+ <=> cis-3-Chloroallyl aldehyde + NADH + H+ (R05234, EC 1.1.1.1). Catalysed by alcohol dehydrogenase: Sros_4357, Sros_6280; S-(hydroxymethyl)glutathione dehydrogenase / alcohol dehydrogenase: Sros_1978, Sros_8254; alcohol dehydrogenase, propanol-preferring: Sros_4103.
- cis-3-Chloroallyl aldehyde <=> cis-3-Chloroacrylic acid. cis-3-Chloroallyl aldehyde + H2O <=> cis-3-Chloroacrylic acid + 2 H+ (R05238, EC 1.2.1.3). Catalysed by aldehyde dehydrogenase (NAD+): Sros_0778, Sros_7323, Sros_7969.
- 1,3,4,6-Tetrachloro-1,4-cyclohexadiene <=> 2,4,5-Trichloro-2,5-cyclohexadiene-1-ol. 1,3,4,6-Tetrachloro-1,4-cyclohexadiene + H2O <=> 2,4,5-Trichloro-2,5-cyclohexadiene-1-ol + Hydrochloric acid (R05369, EC 3.8.1.5). Catalysed by haloalkane dehalogenase: Sros_5099, Sros_7423, Sros_7956.
- 2,4,5-Trichloro-2,5-cyclohexadiene-1-ol <=> 2,5-Dichloro-2,5-cyclohexadiene-1,4-diol. 2,4,5-Trichloro-2,5-cyclohexadiene-1-ol + H2O <=> 2,5-Dichloro-2,5-cyclohexadiene-1,4-diol + Hydrochloric acid (R05370, EC 3.8.1.5). Catalysed by haloalkane dehalogenase: Sros_5099, Sros_7423, Sros_7956.
- 2-Hydroxy-6-oxoocta-2,4,7-trienoate <=> 2-Hydroxy-2,4-pentadienoate + Acrylic acid. 2-Hydroxy-6-oxoocta-2,4,7-trienoate + H2O <=> 2-Hydroxy-2,4-pentadienoate + Acrylic acid (R05362, EC 3.7.1.9). Catalysed by 2-hydroxymuconate-semialdehyde hydrolase: Sros_4719.
- Benzoylacetyl-CoA <=> Benzoyl-CoA. Benzoylacetyl-CoA + CoA <=> Benzoyl-CoA + Acetyl-CoA (R05506, EC 2.3.1.16). Catalysed by acetyl-CoA acyltransferase: Sros_1054, Sros_2056, Sros_8201, Sros_3621, Sros_6729.
- Phenylpropanoate <=> cis-3-(Carboxy-ethyl)-3,5-cyclo-hexadiene-1,2-diol. Phenylpropanoate + Oxygen + NADH + H+ <=> cis-3-(Carboxy-ethyl)-3,5-cyclo-hexadiene-1,2-diol + NAD+ (R06782, EC 1.14.12.19). Catalysed by 3-phenylpropionate/trans-cinnamate dioxygenase ferredoxin reductase component: Sros_1897, Sros_4928, Sros_7492; 3-phenylpropionate/trans-cinnamate dioxygenase ferredoxin component: Sros_5985.
- cis-2-Chloro-4-carboxymethylenebut-2-en-1,4-olide <=> 2-Chloromaleylacetate. cis-2-Chloro-4-carboxymethylenebut-2-en-1,4-olide + H2O <=> 2-Chloromaleylacetate (R05511, EC 3.1.1.45). Catalysed by carboxymethylenebutenolidase: Sros_3058, Sros_9126.
- trans-4-Carboxymethylenebut-2-en-4-olide <=> 2-Maleylacetate. trans-4-Carboxymethylenebut-2-en-4-olide + H2O <=> 2-Maleylacetate (R06838, EC 3.1.1.45). Catalysed by carboxymethylenebutenolidase: Sros_3058, Sros_9126.
- 2,5-Dichloro-carboxymethylenebut-2-en-4-olide <=> 2,5-Dichloro-4-oxohex-2-enedioate. 2,5-Dichloro-carboxymethylenebut-2-en-4-olide + H2O <=> 2,5-Dichloro-4-oxohex-2-enedioate (R06835, EC 3.1.1.45). Catalysed by carboxymethylenebutenolidase: Sros_3058, Sros_9126.
- 1-Hydroxymethylnaphthalene <=> 1-Naphthaldehyde. 1-Hydroxymethylnaphthalene + NAD+ <=> 1-Naphthaldehyde + NADH + H+ (R06917, EC 1.1.1.1). Catalysed by alcohol dehydrogenase: Sros_4357, Sros_6280; S-(hydroxymethyl)glutathione dehydrogenase / alcohol dehydrogenase: Sros_1978, Sros_8254; alcohol dehydrogenase, propanol-preferring: Sros_4103.
- (2-Naphthyl)methanol <=> 2-Naphthaldehyde. (2-Naphthyl)methanol + NAD+ <=> 2-Naphthaldehyde + NADH + H+ (R06927, EC 1.1.1.1). Catalysed by alcohol dehydrogenase: Sros_4357, Sros_6280; S-(hydroxymethyl)glutathione dehydrogenase / alcohol dehydrogenase: Sros_1978, Sros_8254; alcohol dehydrogenase, propanol-preferring: Sros_4103.
- 2-Phenylacetamide <=> Phenylacetic acid. 2-Phenylacetamide + H2O <=> Phenylacetic acid + Ammonia (R02540, EC 3.5.1.4). Catalysed by amidase: Sros_0781, Sros_2905, Sros_7330.
- beta-1,2,3,4,5,6-Hexachlorocyclohexane <=> beta-2,3,4,5,6-Pentachlorocyclohexanol. beta-1,2,3,4,5,6-Hexachlorocyclohexane + H2O <=> beta-2,3,4,5,6-Pentachlorocyclohexanol + Hydrochloric acid (R07669, EC 3.8.1.5). Catalysed by haloalkane dehalogenase: Sros_5099, Sros_7423, Sros_7956.
- beta-2,3,4,5,6-Pentachlorocyclohexanol <=> beta-2,3,5,6-Tetrachloro-1,4-cyclohexanediol. beta-2,3,4,5,6-Pentachlorocyclohexanol + H2O <=> beta-2,3,5,6-Tetrachloro-1,4-cyclohexanediol + Hydrochloric acid (R07670, EC 3.8.1.5). Catalysed by haloalkane dehalogenase: Sros_5099, Sros_7423, Sros_7956.
- Benzamide <=> Benzoate. Benzamide + H2O <=> Benzoate + Ammonia (R05590, EC 3.5.1.4). Catalysed by amidase: Sros_0781, Sros_2905, Sros_7330.
- Trinitrotoluene <=> 4-Hydroxylamino-2,6-dinitrotoluene. Trinitrotoluene + 2 NADPH + 2 H+ <=> 4-Hydroxylamino-2,6-dinitrotoluene + 2 NADP+ + H2O (R08014, EC 1.-.-.-). Catalysed by N-ethylmaleimide reductase: Sros_1149, Sros_2748, Sros_5779, Sros_5847.
- 2,4-Diamino-6-nitrotoluene <=> 2,4-Diamino-6-hydroxylaminotoluene (R08034, EC 1.12.99.6). Catalysed by hydrogenase large subunit: Sros_3814; hydrogenase small subunit: Sros_3813.
- Trinitrotoluene <=> 4-Hydroxylamino-2,6-dinitrotoluene. Trinitrotoluene + 2 NADH + 2 H+ <=> 4-Hydroxylamino-2,6-dinitrotoluene + 2 NAD+ + H2O (R08017, EC 1.-.-.-). Catalysed by N-ethylmaleimide reductase: Sros_1149, Sros_2748, Sros_5779, Sros_5847.
- Trinitrotoluene <=> 2-Hydroxylamino-4,6-dinitrotoluene. Trinitrotoluene + 2 NADH + 2 H+ <=> 2-Hydroxylamino-4,6-dinitrotoluene + 2 NAD+ + H2O (R08042, EC 1.-.-.-). Catalysed by N-ethylmaleimide reductase: Sros_1149, Sros_2748, Sros_5779, Sros_5847.
- 5-Fluoromuconolactone <=> 2-Maleylacetate. 5-Fluoromuconolactone + H2O <=> 2-Maleylacetate + Hydrofluoric acid (R08120, EC 3.1.1.45). Catalysed by carboxymethylenebutenolidase: Sros_3058, Sros_9126.
- 4-Fluoromuconolactone <=> 2-Maleylacetate. 4-Fluoromuconolactone + H2O <=> 2-Maleylacetate + Hydrofluoric acid (R08121, EC 3.1.1.45). Catalysed by carboxymethylenebutenolidase: Sros_3058, Sros_9126.
- L-Fucose <=> L-Fucono-1,5-lactone. L-Fucose + NAD+ <=> L-Fucono-1,5-lactone + NADH + H+ (R08926, EC 1.1.1.122). Catalysed by D-threo-aldose 1-dehydrogenase: Sros_8210.
- L-Fucono-1,5-lactone <=> L-Fuconate. L-Fucono-1,5-lactone + H2O <=> L-Fuconate (R10689, EC 3.1.1.120). Catalysed by L-fucono-1,5-lactonase: Sros_2469.
- L-Fuconate <=> 2-Dehydro-3-deoxy-L-fuconate. L-Fuconate <=> 2-Dehydro-3-deoxy-L-fuconate + H2O (R03688, EC 4.2.1.68). Catalysed by L-fuconate dehydratase: Sros_8215.
- 2,3,5-Trichlorodienelactone <=> 2,3,5-Trichloromaleylacetate. 2,3,5-Trichlorodienelactone + H2O <=> 2,3,5-Trichloromaleylacetate (R09136, EC 3.1.1.45). Catalysed by carboxymethylenebutenolidase: Sros_3058, Sros_9126.
- 3-Chloro-2-methyldienelactone <=> 3-Chloro-2-methylmaleylacetate. 3-Chloro-2-methyldienelactone + H2O <=> 3-Chloro-2-methylmaleylacetate (R09220, EC 3.1.1.45). Catalysed by carboxymethylenebutenolidase: Sros_3058, Sros_9126.
- 2-Chloro-5-methyl-cis-dienelactone <=> 2-Chloro-5-methylmaleylacetate. 2-Chloro-5-methyl-cis-dienelactone + H2O <=> 2-Chloro-5-methylmaleylacetate (R09222, EC 3.1.1.45). Catalysed by carboxymethylenebutenolidase: Sros_3058, Sros_9126.
- 1D-chiro-Inositol <=> 1-Keto-D-chiro-inositol. 1D-chiro-Inositol + NAD+ <=> 1-Keto-D-chiro-inositol + NADH + H+ (R09951, EC 1.1.1.369). Catalysed by myo-inositol 2-dehydrogenase / D-chiro-inositol 1-dehydrogenase: Sros_5561, Sros_8496.
- Methanesulfonic acid <=> Sulfite. Methanesulfonic acid + Reduced FMN + Oxygen <=> FMN + Sulfite + H2O + Formaldehyde (R10206, EC 1.14.14.34, 1.14.14.5). Catalysed by FMN reductase: Sros_3585, Sros_8273; alkanesulfonate monooxygenase: Sros_2750, Sros_7799, Sros_7800.
- 3,24-Dioxocholest-4-en-26-oyl-CoA <=> 3-Oxochol-4-en-24-oyl-CoA. 3,24-Dioxocholest-4-en-26-oyl-CoA + CoA <=> 3-Oxochol-4-en-24-oyl-CoA + Propanoyl-CoA (R13467, EC 2.3.1.16). Catalysed by acetyl-CoA acyltransferase: Sros_1054, Sros_2056, Sros_8201, Sros_3621, Sros_6729.
- 3,22-Dioxochol-4-en-24-oyl-CoA <=> 3-Oxopregnene-20-carboxyl-CoA. 3,22-Dioxochol-4-en-24-oyl-CoA + CoA <=> 3-Oxopregnene-20-carboxyl-CoA + Acetyl-CoA (R13471, EC 2.3.1.16). Catalysed by acetyl-CoA acyltransferase: Sros_1054, Sros_2056, Sros_8201, Sros_3621, Sros_6729.
- 3-Oxo-4,17-pregnadiene-20-carboxyl-CoA <=> 17-Hydroxy-3-oxo-4-pregnene-20-carboxyl-CoA. 3-Oxo-4,17-pregnadiene-20-carboxyl-CoA + H2O <=> 17-Hydroxy-3-oxo-4-pregnene-20-carboxyl-CoA (R13473, EC 4.2.1.-). Catalysed by 3-oxo-4,17-pregnadiene-20-carboxyl-CoA hydratase alpha subunit: Sros_8196; 3-oxo-4,17-pregnadiene-20-carboxyl-CoA hydratase beta subunit: Sros_8195.
- 17-Hydroxy-3-oxo-4-pregnene-20-carboxyl-CoA <=> Androstenedione. 17-Hydroxy-3-oxo-4-pregnene-20-carboxyl-CoA <=> Androstenedione + Propanoyl-CoA (R13474, EC 4.1.3.-). Catalysed by 17-hydroxy-3-oxo-4-pregnene-20-carboxyl-CoA lyase: Sros_8194.
- (2E)-3-[(3aS,4S,5R,7aS)-5-Hydroxy-7a-methyl-1-oxooctahydro-1H-inden-4-yl]prop-2-enoyl-CoA <=> 3-[(3aS,4S,5R,7aS)-5-Hydroxy-7a-methyl-1-oxooctahydro-1H-inden-4-yl]-3-hydroxypropanoyl-CoA. (2E)-3-[(3aS,4S,5R,7aS)-5-Hydroxy-7a-methyl-1-oxooctahydro-1H-inden-4-yl]prop-2-enoyl-CoA + H2O <=> 3-[(3aS,4S,5R,7aS)-5-Hydroxy-7a-methyl-1-oxooctahydro-1H-inden-4-yl]-3-hydroxypropanoyl-CoA (R13477, EC 4.2.1.-). Catalysed by enoyl-CoA hydratase: Sros_0231.
- 3-[(3aS,4S,5R,7aS)-5-Hydroxy-7a-methyl-1-oxooctahydro-1H-inden-4-yl]-3-oxopropanoyl-CoA <=> (3aS,4S,5R,7aS)-5-Hydroxy-7a-methyl-1-oxooctahydro-1H-indene-4-carboxyl-CoA + Acetyl-CoA. 3-[(3aS,4S,5R,7aS)-5-Hydroxy-7a-methyl-1-oxooctahydro-1H-inden-4-yl]-3-oxopropanoyl-CoA + CoA <=> (3aS,4S,5R,7aS)-5-Hydroxy-7a-methyl-1-oxooctahydro-1H-indene-4-carboxyl-CoA + Acetyl-CoA (R13479, EC 2.3.1.16). Catalysed by acetyl-CoA acyltransferase: Sros_1054, Sros_2056, Sros_8201, Sros_3621, Sros_6729.
- (3aS,4S,5R,7aS)-5-Hydroxy-7a-methyl-1-oxooctahydro-1H-indene-4-carboxyl-CoA <=> (7aS)-7a-Methyl-1,5-dioxo-2,3,5,6,7,7a-hexahydro-1H-indene-4-carboxyl-CoA (R13480). Catalysed by hydroxylacyl dehydrogenase: Sros_2090; acyl-CoA dehydrogenase: Sros_2062.
- (3R)-2-(2-carboxyethyl)-3-methyl-6-oxocyclohex-1-ene-1-carboxyl-CoA <=> 9-Carboxy-6-methyl-3,7-dioxononanoyl-CoA. (3R)-2-(2-carboxyethyl)-3-methyl-6-oxocyclohex-1-ene-1-carboxyl-CoA + H2O <=> 9-Carboxy-6-methyl-3,7-dioxononanoyl-CoA (R13482, EC 4.1.-.-). Catalysed by COCHEA-CoA hydrolase alpha subunit: Sros_2064; COCHEA-CoA hydrolase beta subunit: Sros_2063.
- 9-Carboxy-6-methyl-3,7-dioxononanoyl-CoA <=> 7-Carboxy-4-methyl-5-oxoheptanoyl-CoA. 9-Carboxy-6-methyl-3,7-dioxononanoyl-CoA + CoA <=> 7-Carboxy-4-methyl-5-oxoheptanoyl-CoA + Acetyl-CoA (R13483, EC 2.3.1.16). Catalysed by acetyl-CoA acyltransferase: Sros_1054, Sros_2056, Sros_8201, Sros_3621, Sros_6729.

## Other genes on the map
- Sros_7154: conserved hypothetical protein [K01796; EC 5.1.99.4]
- Sros_8198: acyl-CoA dehydrogenase domain-containing protein [K22821; EC 1.3.99.-]
- Sros_8197: acyl-CoA dehydrogenase protein [K22822; EC 1.3.99.-]
- Sros_2091: acyl-CoA dehydrogenase domain-containing protein [K28222; EC 1.3.99.-]
- Sros_2067: short-chain dehydrogenase/reductase SDR [K28225; EC 1.1.-.-]
- Sros_2065: putative enoyl-CoA hydratase/isomerase [K28227; EC 4.1.-.-]
- Sros_1985: acyl-CoA dehydrogenase [K28230; EC 1.3.99.-]
- Sros_1986: acyl-CoA dehydrogenase, C-terminal [K28231; EC 1.3.99.-]

The pathway described above: Microbial metabolism in diverse environments - Streptosporangium roseum
KEGG pathway sro01120

## Modules complete in this genome
- Pentose phosphate pathway (Pentose phosphate cycle) (M00004)
- Pentose phosphate pathway, oxidative phase, glucose-6P => ribulose-5P (M00006)
- Pentose phosphate pathway, non-oxidative phase, fructose-6P => ribose-5P (M00007)
- Entner-Doudoroff pathway, glucose-6P => glyceraldehyde-3P + pyruvate (M00008)
- Dissimilatory nitrate reduction, nitrate => ammonia (M00530)
- Phosphate acetyltransferase-acetate kinase pathway, acetyl-CoA => acetate (M00579)
- CAM (Crassulacean acid metabolism), dark (M00168)
